Stickland Reaction in an organism or community that the file does not name
Subsystem of SRR9206144.asm1 (Gibbons-Lab/2021_microbiome_course_data), a genome-scale metabolic model of an organism or community that the file does not name. It holds 5 reactions and 3 genes.
The model file names no subsystems; reactions are grouped by the subsystem or pathway that their identifiers have in BiGG, VMH, KEGG or MetaCyc, so a group may be only a fragment of its pathway.

1. Branched-chain-amino-acid transaminase
   (S)-3-Methyl-2-oxopentanoate + L-Glutamate <-> 2-Oxoglutarate + L-Isoleucine  (cytosol)
   Genes: k141_32_24

2. D-alanine transaminase, EC 2.6.1.21
   2-Oxoglutarate + D-Alanine <-> D-Glutamate + Pyruvate  (cytosol)
   Genes: k141_110_65

3. IPPT
   ADP + Propanoyl phosphate <-> ATP + Isovalerate  (cytosol)

4. OIVD2E
   (S)-3-Methyl-2-oxopentanoate + CoA + 4 H+ + NAD+ -> CO2 + 2-methylbutanoyl-CoA + NADH  (cytosol)

5. VOR2bE
   3-Methyl-2-oxobutanoate + CoA + Oxidized ferredoxin -> CO2 + Reduced ferredoxin + H+ + Isobutyryl-CoA  (cytosol)
   Genes: k141_99_41

Genes: k141_110_65, k141_32_24, k141_99_41